Cardiolipin Biosynthesis CL(8:0/8:0/19:0/21:0) (SMP0346056)

Organism: Mus musculus
Category: Metabolite Pathway / Metabolic

Summary:
Cardiolipin (CL) is an important component of the inner mitochondrial membrane where it constitutes about 20% of the total lipid composition. It is essential for the optimal function of numerous enzymes that are involved in mitochondrial energy metabolism (Wikipedia). Cardiolipin biosynthesis occurs mainly in the mitochondria, but there also exists an alternative synthesis route for CDP-diacylglycerol that takes place in the endoplasmic reticulum. This second route may supplement this pathway. All membrane-localized enzymes are coloured dark green in the image. First, dihydroxyacetone phosphate (or glycerone phosphate) from glycolysis is used by the cytosolic enzyme glycerol-3-phosphate dehydrogenase [NAD(+)] to synthesize sn-glycerol 3-phosphate. Second, the mitochondrial outer membrane enzyme glycerol-3-phosphate acyltransferase esterifies an acyl-group to the sn-1 position of sn-glycerol 3-phosphate to form 1-acyl-sn-glycerol 3-phosphate (lysophosphatidic acid or LPA). Third, the enzyme 1-acyl-sn-glycerol-3-phosphate acyltransferase converts LPA into phosphatidic acid (PA or 1,2-diacyl-sn-glycerol 3-phosphate) by esterifying an acyl-group to the sn-2 position of the glycerol backbone. PA is then transferred to the inner mitochondrial membrane to continue cardiolipin synthesis. Fourth, magnesium-dependent phosphatidate cytidylyltransferase catalyzes the conversion of PA into CDP-diacylglycerol. Fifth, CDP-diacylglycerol--glycerol-3-phosphate 3-phosphatidyltransferase synthesizes phosphatidylglycerophosphate (PGP). Sixth, phosphatidylglycerophosphatase and protein-tyrosine phosphatase dephosphorylates PGP to form phosphatidylglycerol (PG). Last, cardiolipin synthase catalyzes the synthesis of cardiolipin by transferring a phosphatidyl group from a second CDP-diacylglycerol to PG. It requires a divalent metal cation cofactor.

References:
PMID 3027100, PMID 3755721, PMID 3015943, PMID 1721057, PMID 16682971, PMID 16141072